One subsystem of 08_mko_complete_model_V1 (xinlia/BuildGEM), a genome-scale metabolic model of Methylomonas koyamae: 3 reactions.
The model file names no subsystems; reactions are grouped by the subsystem or pathway that their identifiers have in BiGG, VMH, KEGG or MetaCyc, so a group may be only a fragment of its pathway.

reaction | equation | compartment | EC | gene rule | PMID
Aminoacetone:oxygen oxidoreductase(deaminating)(flavin-containing) | Aminoacetone + H2O + O2 → Hydrogen peroxide + Methylglyoxal + Ammonium | cytosol | 1.4.3.21, 1.4.3.4, 1.4.3.6 | - | -
Lactoylglutathione lyase | Reduced glutathione + Methylglyoxal ⇌ (R)-S-Lactoylglutathione | cytosol | 4.4.1.5 | - | -
Hydroxyacylglutathione hydrolase | (R)-S-Lactoylglutathione + H2O → Reduced glutathione + D-Lactate + H+ | cytosol | 3.1.2.6 | - | -

Subsystem: Methylglyoxal Metabolism